One subsystem of UTI89 (AuReMe/MeneVal), a genome-scale metabolic model of an organism or community that the file does not name: 7 reactions and 9 genes.

- H+ + pyruvate + D-glyceraldehyde 3-phosphate => 1-deoxy-D-xylulose 5-phosphate + CO2 in the cytosol. 1-deoxyxylulose-5-phosphate synthase, encoded by UTI89_C0443.
- 1-deoxy-D-xylulose 5-phosphate + 3-amino-1-hydroxyacetone 1-phosphate => H+ + pyridoxine 5'-phosphate + phosphate + 2 H2O in the cytosol. pyridoxal phosphate biosynthetic protein PdxJ, encoded by UTI89_C2885.
- dioxygen + pyridoxine 5'-phosphate => hydrogen peroxide + pyridoxal 5'-phosphate in the cytosol. pyridoxamine 5'-phosphate oxidase, encoded by UTI89_C1829.
- D-erythrose 4-phosphate + NAD+ + H2O => 4-phospho-D-erythronate + NADH + 2 H+ in the cytosol. D-erythrose 4-phosphate dehydrogenase, encoded by UTI89_C3310.
- NAD+ + 4-phospho-D-erythronate => H+ + (3R)-3-hydroxy-2-oxo-4 phosphooxybutanoate + NADH in the cytosol. erythronate-4-phosphate dehydrogenase, encoded by UTI89_C2605.
- 4-phosphooxy-L-threonine + 2-oxoglutarate <=> (3R)-3-hydroxy-2-oxo-4 phosphooxybutanoate + L-glutamate in the cytosol. phosphoserine aminotransferase, encoded by (UTI89_C0978) or (UTI89_C0900).
- 4-phosphooxy-L-threonine + NAD+ => 3-amino-1-hydroxyacetone 1-phosphate + CO2 + NADH in the cytosol. 4-hydroxythreonine-4-phosphate dehydrogenase, encoded by (UTI89_C0682) or (UTI89_C0059).

Subsystem: pyridoxal 5'-phosphate biosynthesis I